Lysine biosynthesis in Pseudomonas aeruginosa
Subsystem of Pseudomonas_aeruginosa_T63266_SEED_model (liaochen1988/Source_code_for_Pseudomonas_Metabolomics_Paper), a genome-scale metabolic model of Pseudomonas aeruginosa. It holds 8 reactions and 4 genes.
The model file names no subsystems; reactions are grouped by the subsystem or pathway that their identifiers have in BiGG, VMH, KEGG or MetaCyc, so a group may be only a fragment of its pathway.

reaction | equation | compartment | EC | gene rule | PMID
rxn03012 | L-2-Amino-6-oxopimelate → H2O + H+ + tetrahydrodipicolinate | cytosol_0 | 3.5.99.- | unknown gene | -
Succinyl CoA 2 3 4 5 tetrahydropyridine 2 6 dicarboxylate N succinyltransferase | CoA + N-Succinyl-L-2-amino-6-oxopimelate → H2O + Succinyl-CoA + tetrahydrodipicolinate | cytosol_0 | 2.3.1.117 | fig|287.6635.peg.1341 or fig|287.6635.peg.1341 | -
N-Succinyl-LL-2,6-diaminoheptanedioate amidohydrolase | H2O + N-Succinyl-L-2,6-diaminopimelate ⇌ Succinate + LL-2,6-Diaminopimelate | cytosol_0 | 3.5.1.18 | fig|287.6635.peg.4104 | -
LL-2,6-Diaminoheptanedioate 2-epimerase | LL-2,6-Diaminopimelate ⇌ meso-2,6-Diaminopimelate | cytosol_0 | 5.1.1.7 | fig|287.6635.peg.5823 | -
meso 2 6 diaminoheptanedioate carboxy lyase L lysine forming | H+ + meso-2,6-Diaminopimelate ⇌ CO2 + L-Lysine | cytosol_0 | 4.1.1.20 | fig|287.6635.peg.5822 | -
UDP N acetylmuramoyl L alanyl D glutamate L meso 2 6 diaminoheptanedioate gamma ligase ADP forming | ATP + UDP-N-acetylmuramoyl-L-alanyl-D-glutamate + meso-2,6-Diaminopimelate → ADP + Phosphate + H+ + UDP-N-acetylmuramoyl-L-alanyl-D-gamma-glutamyl-meso-2-6-diaminopimelate | cytosol_0 | 6.3.2.13 | unknown gene | -
UDP N acetylmuramoyl L alanyl D glutamyl meso 2 6 diaminoheptanedioate D alanyl D alanine ligaseADP forming | ATP + Ala-Ala + UDP-N-acetylmuramoyl-L-alanyl-D-gamma-glutamyl-meso-2-6-diaminopimelate → H+ + UDP-N-acetylmuramoyl-L-alanyl-D-glutamyl-6-carboxy-L-lysyl-D-alanyl- D-alanine + ADP + Phosphate | cytosol_0 | 6.3.2.10, 6.3.2.15 | unknown gene | -
L-2-Aminoadipate:2-oxoglutarate aminotransferase | L-Glutamate + 2-Oxoadipate → L-2-Aminoadipate + 2-Oxoglutarate | cytosol_0 | 2.6.1.39 | unknown gene | -